Lactobacillus paracasei NRIC 1981 (Tjmoutinho/Lactobacillus): Fatty acid elongation
Organism: Lacticaseibacillus paracasei NRIC 1981
6 reactions and 1 gene.
The model file names no subsystems; reactions are grouped by the subsystem or pathway that their identifiers have in BiGG, VMH, KEGG or MetaCyc, so a group may be only a fragment of its pathway.

1. Hexanoyl-CoA:acetyl-CoA C-acyltransferase, EC 2.3.1.16
   Acetyl-CoA + Hexanoyl-CoA <-> CoA + 3-Oxooctanoyl-CoA  (cytosol)
   Genes: 1435040_._3_._peg_._745

2. Octanoyl-CoA:acetyl-CoA C-acyltransferase, EC 2.3.1.16
   Acetyl-CoA + Octanoyl-CoA <-> CoA + 3-Oxodecanoyl-CoA  (cytosol)
   Genes: 1435040_._3_._peg_._745

3. myristoyl-CoA:acetylCoA C-myristoyltransferase, EC 2.3.1.155, 2.3.1.16
   Acetyl-CoA + Myristoyl-CoA <-> CoA + 3-Oxopalmitoyl-CoA  (cytosol)
   Genes: 1435040_._3_._peg_._745

4. Decanoyl-CoA:acetyl-CoA C-acyltransferase, EC 2.3.1.16
   Acetyl-CoA + Decanoyl-CoA <-> CoA + 3-Oxododecanoyl-CoA  (cytosol)
   Genes: 1435040_._3_._peg_._745

5. butanoyl-CoA:acetyl-CoA C-butanoyltransferase, EC 2.3.1.16, 2.3.1.9
   Acetyl-CoA + Butyryl-CoA <-> CoA + 3-Oxohexanoyl-CoA  (cytosol)
   Genes: 1435040_._3_._peg_._745 or 1435040_._3_._peg_._745

6. Lauroyl-CoA:acetyl-CoA C-acyltransferase, EC 2.3.1.16
   Acetyl-CoA + Lauroyl-CoA <-> CoA + 3-Oxotetradecanoyl-CoA  (cytosol)
   Genes: 1435040_._3_._peg_._745